Primary bile acid biosynthesis in Bacillus thuringiensis subsp. konkukian (strain 97-27)
Subsystem of Path2Models BMID000000141862, a genome-scale metabolic model of Bacillus thuringiensis subsp. konkukian (strain 97-27). It holds 2 reactions and 2 genes.
The model assigns no subsystems; reactions are grouped by the KEGG pathway of their KEGG reaction, so a group may be only a fragment of its pathway. Arrows are two-way because the pipeline did not curate directions.

reaction | equation | compartment | EC | gene rule | PMID
Glycocholate amidohydrolase | glycocholate + H2O ⇌ glycine + cholate | intracellular | 3.5.1.24 | BT9727_3508 or MetaCyc_GJID_3582_MONOMER | -
Taurocholate amidohydrolase | H2O + Taurocholate ⇌ taurine + cholate | intracellular | 3.5.1.24 | BT9727_3508 | -

Genes: BT9727_3508, MetaCyc_GJID_3582_MONOMER